Cardiolipin Biosynthesis CL(i-14:0/i-14:0/a-13:0/i-13:0) (SMP0062317, PW063269)

Organism: Homo sapiens
Category: Disease

Reactions and transport
1. NADH + Dihydroxyacetone phosphate + Hydrogen Ion => NAD + Glycerol 3-phosphate; catalyst: Glycerol-3-phosphate dehydrogenase [NAD(+)], cytoplasmic (GPD1)
2. Isotetradecanoyl-CoA + Glycerol 3-phosphate => Coenzyme A + LPA(i-14:0/0:0); catalyst: Glycerol-3-phosphate acyltransferase 1, mitochondrial (GPAM)
3. LPA(i-14:0/0:0) + Isotetradecanoyl-CoA => Coenzyme A + PA(i-14:0/i-14:0); catalyst: 1-acyl-sn-glycerol-3-phosphate acyltransferase epsilon (AGPAT5)
4. PA(i-14:0/i-14:0) + Cytidine triphosphate => CDP-DG(i-14:0/i-14:0) + Pyrophosphate; catalyst: Phosphatidate cytidylyltransferase 2 (CDS2); EC 2.7.7.41
5. CDP-DG(i-14:0/i-14:0) + Glycerol 3-phosphate => Cytidine monophosphate + PGP(i-14:0/i-14:0); catalyst: CDP-diacylglycerol--glycerol-3-phosphate 3-phosphatidyltransferase, mitochondrial (PGS1); EC 2.7.8.5
6. PGP(i-14:0/i-14:0) + Water => PG(i-14:0/i-14:0) + Phosphate; catalyst: Phosphatidylglycerophosphatase and protein-tyrosine phosphatase 1 (PTPMT1)
7. PG(i-14:0/i-14:0) + CDP-DG(a-13:0/i-13:0) => Cytidine monophosphate + CL(i-14:0/i-14:0/a-13:0/i-13:0); catalyst: Cardiolipin synthase (CRLS1)

Linked pathways
Glycolysis via Dihydroxyacetone phosphate

Proteins
Phosphatidate cytidylyltransferase 2 (CDS2, O95674); Cardiolipin synthase (CRLS1, Q9UJA2); CDP-diacylglycerol--glycerol-3-phosphate 3-phosphatidyltransferase, mitochondrial (PGS1, Q32NB8); Glycerol-3-phosphate acyltransferase 1, mitochondrial (GPAM, Q9HCL2); Glycerol-3-phosphate dehydrogenase [NAD(+)], cytoplasmic (GPD1, P21695); Phosphatidylglycerophosphatase and protein-tyrosine phosphatase 1 (PTPMT1, Q8WUK0); 1-acyl-sn-glycerol-3-phosphate acyltransferase epsilon (AGPAT5, Q9NUQ2)

Metabolites
CDP-DG(a-13:0/i-13:0); CDP-DG(i-14:0/i-14:0); CL(i-14:0/i-14:0/a-13:0/i-13:0); Coenzyme A; Cytidine monophosphate; Cytidine triphosphate; Dihydroxyacetone phosphate; Glycerol 3-phosphate; Hydrogen Ion; Isotetradecanoyl-CoA; LPA(i-14:0/0:0); NAD; NADH; PA(i-14:0/i-14:0); PG(i-14:0/i-14:0); PGP(i-14:0/i-14:0); Phosphate; Pyrophosphate; Water

Summary
Cardiolipin (CL) is an important component of the inner mitochondrial membrane where it constitutes about 20% of the total lipid composition. It is essential for the optimal function of numerous enzymes that are involved in mitochondrial energy metabolism. (Wikipedia) Cardiolipin biosynthesis occurs mainly in the mitochondria, but there also exists an alternative synthesis route for CDP-diacylglycerol that takes place in the endoplasmic reticulum. This second route may supplement this pathway. All membrane-localized enzymes are coloured dark green in the image. First, dihydroxyacetone phosphate (or glycerone phosphate) from glycolysis is used by the cytosolic enzyme glycerol-3-phosphate dehydrogenase [NAD(+)] to synthesize sn-glycerol 3-phosphate. Second, the mitochondrial outer membrane enzyme glycerol-3-phosphate acyltransferase esterifies an acyl-group to the sn-1 position of sn-glycerol 3-phosphate to form 1-acyl-sn-glycerol 3-phosphate (lysophosphatidic acid or LPA). Third, the enzyme 1-acyl-sn-glycerol-3-phosphate acyltransferase converts LPA into phosphatidic acid (PA or 1,2-diacyl-sn-glycerol 3-phosphate) by esterifying an acyl-group to the sn-2 position of the glycerol backbone. PA is then transferred to the inner mitochondrial membrane to continue cardiolipin synthesis. Fourth, magnesium-dependent phosphatidate cytidylyltransferase catalyzes the conversion of PA into CDP-diacylglycerol. Fifth, CDP-diacylglycerol--glycerol-3-phosphate 3-phosphatidyltransferase synthesizes phosphatidylglycerophosphate (PGP). Sixth, phosphatidylglycerophosphatase and protein-tyrosine phosphatase dephosphorylates PGP to form phosphatidylglycerol (PG). Last, cardiolipin synthase catalyzes the synthesis of cardiolipin by transferring a phosphatidyl group from a second CDP-diacylglycerol to PG. It requires a divalent metal cation cofactor. Newly synthesized cardiolipins undergo remodeling, a process carried out by the enzyme tafazzin. A mutated tafazzin gene disrupts this post-synthetic remodeling and causes Barth syndrome (BTHS), an X-linked human disease (PMID: 16973164). BTHS patients seem to lack acyl specificity and consequently, many potential cardiolipin species can exist (PMID: 16226238).

References
PMID 16678169, PMID 21173190, PMID 22409430, PMID 18238778, PMID 16460752, PMID 24549054, PMID 7772607, PMID 14702039, PMID 17974005